A KEGG organism pathway
Organism: Gymnogyps californianus (California condor) (Eukaryotes > Animals > Birds > Accipitriformes)
Projected from a reference pathway through KEGG orthologs, so not all of it need apply to this organism.

## Reactions
  epsilon-Caprolactone => 6-Hydroxyhexanoic acid. epsilon-Caprolactone + H2O <=> 6-Hydroxyhexanoic acid (R03751, EC 3.1.1.17). Catalysed by gluconolactonase: 127020011, 127024700.
  1-Hydroxymethylnaphthalene => 1-Naphthaldehyde. 1-Hydroxymethylnaphthalene + NAD+ <=> 1-Naphthaldehyde + NADH + H+ (R06917, EC 1.1.1.1). Catalysed by S-(hydroxymethyl)glutathione dehydrogenase / alcohol dehydrogenase: 127015412.
  (2-Naphthyl)methanol => 2-Naphthaldehyde. (2-Naphthyl)methanol + NAD+ <=> 2-Naphthaldehyde + NADH + H+ (R06927, EC 1.1.1.1). Catalysed by S-(hydroxymethyl)glutathione dehydrogenase / alcohol dehydrogenase: 127015412.

Name of this pathway: Degradation of aromatic compounds - Gymnogyps californianus (California condor)
KEGG pathway gcl01220
Class: Pathway map
